One subsystem of Path2Models BMID000000142645, a genome-scale metabolic model of Xanthomonas campestris pv. raphani 756C: 26 reactions and 18 genes.
The model assigns no subsystems; reactions are grouped by the KEGG pathway of their KEGG reaction, so a group may be only a fragment of its pathway. Arrows are two-way because the pipeline did not curate directions.

- (6R)-5,10-methylenetetrahydrofolate + dUMP ⇌ dTMP + dihydrofolate(2-) in the intracellular. 5,10-Methylenetetrahydrofolate:dUMP C-methyltransferase (EC 2.1.1.45), encoded by XCR_0967.
- H(+) + NADH(2-) + dihydrofolate(2-) ⇌ (6S)-5,6,7,8-tetrahydrofolate + NAD(+) in the intracellular. 5,6,7,8-tetrahydrofolate:NAD+ oxidoreductase (EC 1.5.1.3), encoded by XCR_0968.
- H(+) + NADH(2-) + folate ⇌ dihydrofolate(2-) + NAD(+) in the intracellular. dihydrofolate:NAD+ oxidoreductase (EC 1.5.1.3), encoded by XCR_0968.
- H(+) + dihydrofolate(2-) + NADPH ⇌ NADP(+) + (6S)-5,6,7,8-tetrahydrofolate in the intracellular. 5,6,7,8-tetrahydrofolate:NADP+ oxidoreductase (EC 1.5.1.3), encoded by XCR_0968.
- H(+) + NADPH + folate ⇌ dihydrofolate(2-) + NADP(+) in the intracellular. dihydrofolate:NADP+ oxidoreductase (EC 1.5.1.3), encoded by XCR_0968.
- H(+) + (6R)-5,10-methylenetetrahydrofolate + NADPH ⇌ 5-methyltetrahydrofolate(2-) + NADP(+) in the intracellular. 5-methyltetrahydrofolate:NADP+ oxidoreductase (EC 1.5.1.20, 1.7.99.5), encoded by XCR_0909 or XCR_4194.
- L-methionine zwitterion + (6S)-5,6,7,8-tetrahydrofolate ⇌ homocysteine zwitterion + 5-methyltetrahydrofolate(2-) in the intracellular. 5-Methyltetrahydrofolate:L-homocysteine S-methyltransferase (EC 2.1.1.13, 2.1.1.14), encoded by XCR_1779 or XCR_1780 or XCR_1610 or XCR_4190.
- H(+) + NADH(2-) + (6R)-5,10-methylenetetrahydrofolate ⇌ 5-methyltetrahydrofolate(2-) + NAD(+) in the intracellular. 5-methyltetrahydrofolate:NAD+ oxidoreductase (EC 1.5.1.20), encoded by XCR_0909 or XCR_4194.
- 2 H(+) + 2 reduced ferredoxin + (6R)-5,10-methylenetetrahydrofolate ⇌ 2 oxidized ferredoxin + 5-methyltetrahydrofolate(2-) in the intracellular. 5-methyltetrahydrofolate:ferredoxin oxidoreductase (EC 1.5.7.1), encoded by XCR_0909 or XCR_4194.
- 2 H(+) + 2 NADH(2-) + folate ⇌ (6S)-5,6,7,8-tetrahydrofolate + 2 NAD(+) in the intracellular. 5,6,7,8-tetrahydrofolate:NAD+ oxidoreductase (EC 1.5.1.3), encoded by XCR_0968.
- (6R)-5,10-methylenetetrahydrofolate + NAD(+) ⇌ NADH(2-) + (6R)-5,10-methenyltetrahydrofolate in the intracellular. 5,10-methylenetetrahydrofolate:NAD+ oxidoreductase (EC 1.5.1.15, 1.5.1.5), encoded by XCR_2453.
- H2O + N(1)-(5-phospho-D-ribosyl)glycinamide(1-) + (6R)-5,10-methenyltetrahydrofolate ⇌ 2 H(+) + N(2)-formyl-N(1)-(5-phospho-D-ribosyl)glycinamide(2-) + (6S)-5,6,7,8-tetrahydrofolate in the intracellular. R04326 (EC 2.1.2.2), encoded by XCR_1362 or XCR_3161.
- H(+) + N(2)-formyl-N(1)-(5-phospho-D-ribosyl)glycinamide(2-) + (6S)-5,6,7,8-tetrahydrofolate ⇌ 10-formyltetrahydrofolate(2-) + N(1)-(5-phospho-D-ribosyl)glycinamide(1-) in the intracellular. 10-Formyltetrahydrofolate:5'-phosphoribosylglycinamide formyltransferase (EC 2.1.2.2), encoded by XCR_1362 or XCR_3161 or XCR_4009.
- 10-formyltetrahydrofolate(2-) + 5-amino-1-(5-phospho-D-ribosyl)imidazole-4-carboxamide(2-) ⇌ 5-formamido-1-(5-phospho-D-ribosyl)imidazole-4-carboxamide(2-) + (6S)-5,6,7,8-tetrahydrofolate in the intracellular. 10-Formyltetrahydrofolate:5'-phosphoribosyl-5-amino-4-imidazolecarboxamide formyltransferase (EC 2.1.2.3), encoded by XCR_4009 or XCR_1362 or XCR_3161.
- (6R)-5,10-methylenetetrahydrofolate + H2O + glycine ⇌ L-serine + (6S)-5,6,7,8-tetrahydrofolate in the intracellular. 5,10-Methylenetetrahydrofolate:glycine hydroxymethyltransferase (EC 2.1.2.1), encoded by XCR_0854 or XCR_3256.
- NH4(+) + dihydrolipoylprotein + (6R)-5,10-methylenetetrahydrofolate ⇌ (6S)-5,6,7,8-tetrahydrofolate + S(8)-aminomethyldihydrolipoylprotein in the intracellular. S-aminomethyldihydrolipoylprotein:(6S)-tetrahydrofolate aminomethyltransferase (ammonia-forming) (EC 2.1.2.10), encoded by XCR_3256 or XCR_0854.
- H2O + 10-formyltetrahydrofolate(2-) ⇌ H(+) + formate + (6S)-5,6,7,8-tetrahydrofolate in the intracellular. 10-Formyltetrahydrofolate amidohydrolase (EC 3.5.1.10), encoded by XCR_4196.
- ATP + formate + (6S)-5,6,7,8-tetrahydrofolate ⇌ 10-formyltetrahydrofolate(2-) + ADP + phosphate in the intracellular. Formate:tetrahydrofolate ligase (ADP-forming) (EC 3.5.4.9, 6.3.4.3), encoded by XCR_1362 or XCR_3161 or XCR_4009.
- H2O + (6R)-5,10-methenyltetrahydrofolate ⇌ H(+) + 10-formyltetrahydrofolate(2-) in the intracellular. 5,10-Methenyltetrahydrofolate 5-hydrolase (decyclizing) (EC 3.5.4.9, 6.3.4.3), encoded by XCR_2453.
- (6S)-5,6,7,8-tetrahydrofolate + N-formylmethionyl-tRNA(fMet) ⇌ 10-formyltetrahydrofolate(2-) + Met-tRNA(Met) in the intracellular. 10-Formyltetrahydrofolate:L-methionyl-tRNA N-formyltransferase (EC 2.1.2.9), encoded by XCR_0558.
- 2 H(+) + 2 NADPH + folate ⇌ 2 NADP(+) + (6S)-5,6,7,8-tetrahydrofolate in the intracellular. 5,6,7,8-tetrahydrofolate:NADP+ oxidoreductase (EC 1.5.1.3), encoded by XCR_0968.
- (6R)-5,10-methylenetetrahydrofolate + NADP(+) ⇌ (6R)-5,10-methenyltetrahydrofolate + NADPH in the intracellular. 5,10-methylenetetrahydrofolate:NADP+ oxidoreductase (EC 1.5.1.5), encoded by XCR_2453.
- H(+) + ATP + 5-Formyltetrahydrofolate ⇌ H(+) + (6R)-5,10-methenyltetrahydrofolate + ADP + phosphate in the intracellular. 5-Formyltetrahydrofolate cyclo-ligase (ADP-forming) (EC 6.3.3.2), encoded by XCR_3604.
- H2O + (6R)-5,10-methenyltetrahydrofolate ⇌ H(+) + 5-Formyltetrahydrofolate in the intracellular. S-Aminomethyldihydrolipoylprotein:(6S)-tetrahydrofolate aminomethyltransferase (ammonia-forming) (EC 2.1.2.10), encoded by XCR_3256.
- L-glutamate + 5-formimidoyltetrahydrofolate(2-) ⇌ N-formimidoyl-L-glutamate(1-) + (6S)-5,6,7,8-tetrahydrofolate in the intracellular. 5-Formiminotetrahydrofolate:L-glutamate N-formiminotransferase (EC 2.1.2.5, 4.3.1.4), encoded by XCR_1857.
- D-alanine zwitterion + (6R)-5,10-methylenetetrahydrofolate + H2O ⇌ 2-methylserine zwitterion + (6S)-5,6,7,8-tetrahydrofolate in the intracellular. 5,10-Methylenetetrahydrofolate:D-alanine 2-hydroxymethyltransferase (EC 2.1.2.7), encoded by XCR_0854 or XCR_3256.

Genes: XCR_1362, XCR_3161, XCR_4009, XCR_0967, XCR_0854, XCR_3256, XCR_1779, XCR_1780, XCR_1610, XCR_4190, XCR_4196, XCR_0968, XCR_0909, XCR_4194, XCR_2453, XCR_3604, XCR_0558, XCR_1857

Subsystem: One carbon pool by folate